A KEGG organism pathway
Organism: Psychrobacter sp. P11G5 (Prokaryotes > Bacteria > other Gammaproteobacteria > Psychrobacter)
The steps and any description are KEGG's general ones. This genome's genes are matched to them by orthology.

[Reactions]
- Propenoyl-CoA <=> 3-Hydroxypropionyl-CoA. 3-Hydroxypropionyl-CoA <=> Propenoyl-CoA + H2O (R03045, EC 4.2.1.17). Catalysed by enoyl-CoA hydratase: AK825_06885; 3-hydroxyacyl-CoA dehydrogenase / enoyl-CoA hydratase / 3-hydroxybutyryl-CoA epimerase: AK825_06825; 3-hydroxyacyl-CoA dehydrogenase / enoyl-CoA hydratase / 3-hydroxybutyryl-CoA epimerase / enoyl-CoA isomerase: fadB (AK825_12655).
- 3-Oxopropanoate => Acetyl-CoA. 3-Oxopropanoate + CoA + NAD+ <=> Acetyl-CoA + CO2 + NADH + H+ (R00705, EC 1.2.1.18, 1.2.1.27). Catalysed by malonate-semialdehyde dehydrogenase (acetylating) / methylmalonate-semialdehyde dehydrogenase: AK825_05820, AK825_07065.
- 3-Oxopropanoate => Acetyl-CoA. 3-Oxopropanoate + CoA + NADP+ <=> Acetyl-CoA + CO2 + NADPH + H+ (R00706, EC 1.2.1.18). Catalysed by malonate-semialdehyde dehydrogenase (acetylating) / methylmalonate-semialdehyde dehydrogenase: AK825_05820, AK825_07065.
- beta-Alanine <=> 3-Oxopropanoate. beta-Alanine + 2-Oxoglutarate <=> 3-Oxopropanoate + L-Glutamate (R00908, EC 2.6.1.19). Catalysed by 4-aminobutyrate aminotransferase / (S)-3-amino-2-methylpropionate transaminase / 5-aminovalerate transaminase: AK825_04365.
- beta-Alanine => Pantothenate. ATP + (R)-Pantoate + beta-Alanine <=> AMP + Diphosphate + Pantothenate (R02473, EC 6.3.2.1). Catalysed by pantoate--beta-alanine ligase: panC (AK825_00715).
- L-Aspartate => beta-Alanine. L-Aspartate <=> beta-Alanine + CO2 (R00489, EC 4.1.1.11). Catalysed by aspartate 1-decarboxylase: AK825_01030.
- 3-Aminopropanal => beta-Alanine. 3-Aminopropanal + NAD+ + H2O <=> beta-Alanine + NADH + H+ (R00904, EC 1.2.1.3). Catalysed by aldehyde dehydrogenase (NAD+): AK825_05750, AK825_07095.
- 4-Aminobutyraldehyde => 4-Aminobutanoate. 4-Aminobutyraldehyde + NAD+ + H2O <=> 4-Aminobutanoate + NADH + H+ (R02549, EC 1.2.1.3). Catalysed by aldehyde dehydrogenase (NAD+): AK825_05750, AK825_07095.
- 1,3-Diaminopropane => 3-Aminopropanal. 1,3-Diaminopropane + Oxygen + H2O <=> 3-Aminopropanal + Ammonia + Hydrogen peroxide (R03139, EC 1.4.3.21). Catalysed by primary-amine oxidase: tynA (AK825_04900).

The pathway described above: beta-Alanine metabolism - Psychrobacter sp. P11G5
KEGG pathway psyg00410
Class: Metabolism > Metabolism of other amino acids
